KBase model GCF_001411495.1: Glycerophospholipid metabolism
Organism: Burkholderia cepacia ATCC 25416
105 reactions and 21 genes.
The model file names no subsystems; reactions are grouped by the subsystem or pathway that their identifiers have in BiGG, VMH, KEGG or MetaCyc, so a group may be only a fragment of its pathway.

reaction | equation | compartment | EC | gene rule | PMID
rxn08807_c0: Lysophospholipase L1 (2-acylglycerophosphoethanolamine, n-C16:1) (periplasm) | H2O + 1-Acyl-sn-glycero-3-phosphoethanolamine hexadec-9-enoyl <-> H+ + Glycerophosphoethanolamine + hexadecenoate | cytosol | 3.1.1.5 | APZ15_RS08990 | -
rxn08838_c0: Lysophospholipase L2 (2-acylglycerophosphoethanolamine, n-C12:0) | H2O + 2-Acyl-sn-glycero-3-phosphoethanolamine dodecanoyl <-> H+ + Glycerophosphoethanolamine + ddca | cytosol | 3.1.1.5 | APZ15_RS08990 | -
rxn08809_c0: Lysophospholipase L1 (2-acylglycerophosphoethanolamine, n-C18:1) (periplasm) | H2O + L-2-Lysophosphatidylethanolamine <-> H+ + Glycerophosphoethanolamine + octadecenoate | cytosol | 3.1.1.5 | APZ15_RS08990 | -
rxn08841_c0: Lysophospholipase L2 (2-acylglycerophosphoethanolamine, n-C16:0) | H2O + 2-Acyl-sn-glycero-3-phosphoethanolamine (n-C16:0) <-> H+ + Palmitate + Glycerophosphoethanolamine | cytosol | 3.1.1.5 | APZ15_RS08990 | -
rxn08799_c0: Lysophospholipase L1 (2-acylglycerophosphotidate, n-C16:0) (periplasm) | H2O + 1-hexadecanoyl-sn-glycerol 3-phosphate <-> 2 H+ + Glycerol-3-phosphate + Palmitate | cytosol | 3.1.1.5 | APZ15_RS08990 | -
rxn08817_c0: Lysophospholipase L2 (2-acylglycerophosphotidate, n-C12:0) | H2O + 2-dodecanoyl-sn-glycerol 3-phosphate <-> 2 H+ + Glycerol-3-phosphate + ddca | cytosol | 3.1.1.5 | APZ15_RS08990 | -
rxn08796_c0: Lysophospholipase L1 (2-acylglycerophosphotidate, n-C12:0) (periplasm) | H2O + 1-dodecanoyl-sn-glycerol 3-phosphate <-> H+ + Glycerol-3-phosphate + ddca | cytosol | 3.1.1.5 | APZ15_RS08990 | -
rxn08823_c0: Lysophospholipase L2 (2-acylglycerophosphotidate, n-C18:1) | H2O + 2-octadec-11-enoyl-sn-glycerol 3-phosphate <-> 2 H+ + Glycerol-3-phosphate + octadecenoate | cytosol | 3.1.1.5 | APZ15_RS08990 | -
rxn08802_c0: Lysophospholipase L1 (2-acylglycerophosphotidate, n-C18:1) (periplasm) | H2O + 1-octadec-11-enoyl-sn-glycerol 3-phosphate <-> 2 H+ + Glycerol-3-phosphate + octadecenoate | cytosol | 3.1.1.5 | APZ15_RS08990 | -
rxn00612_c0: sn-Glycerol-3-phosphate:NADP+ 2-oxidoreductase | NADP + Glycerol-3-phosphate <-> NADPH + H+ + Glycerone-phosphate | cytosol | 1.1.1.94 | APZ15_RS02145 | -
rxn00611_c0: sn-Glycerol-3-phosphate:NAD+ 2-oxidoreductase | NAD + Glycerol-3-phosphate <-> NADH + H+ + Glycerone-phosphate | cytosol | 1.1.1.8, 1.1.1.94 | APZ15_RS02145 | -
rxn00616_c0: sn-Glycerol-3-phosphate:(acceptor) 2-oxidoreductase | FAD + H+ + Glycerol-3-phosphate <-> Glycerone-phosphate + FADH2 | cytosol | 1.1.5.3, 1.1.99.5 | APZ15_RS01285 | -
rxn08551_c0: glycerol-3-phosphate acyltransferase (C18:0) | H+ + Glycerol-3-phosphate + Octadecanoyl-ACP -> ACP + 1-octadecanoyl-sn-glycerol 3-phosphate | cytosol | 2.3.1.15 | APZ15_RS09305 and APZ15_RS00695 | -
rxn08801_c0: Lysophospholipase L1 (2-acylglycerophosphotidate, n-C18:0) (periplasm) | H2O + 1-octadecanoyl-sn-glycerol 3-phosphate <-> H+ + Glycerol-3-phosphate + ocdca | cytosol | 3.1.1.5 | APZ15_RS08990 | -
rxn09111_c0: Phosphatidylglycerol synthase (n-C16:0) | Glycerol-3-phosphate + CDP-1,2-dihexadecanoylglycerol <-> CMP + Phosphatidylglycerophosphate dihexadecanoyl | cytosol | 2.7.8.5 | APZ15_RS09425 and APZ15_RS10705 and APZ15_RS18430 | -
rxn09104_c0: phosphatidylglycerol phosphate phosphatase (n-C16:0) | H2O + Phosphatidylglycerophosphate dihexadecanoyl -> Phosphate + H+ + Phosphatidylglycerol dihexadecanoyl | cytosol | 3.1.3.27 | APZ15_RS06700 | -
rxn09114_c0: Phosphatidylglycerol synthase (n-C18:1) | Glycerol-3-phosphate + CDP-1,2-dioctadec-11-enoylglycerol <-> CMP + Phosphatidylglycerophosphate dioctadec-11-enoyl | cytosol | 2.7.8.5 | APZ15_RS09425 and APZ15_RS18430 and APZ15_RS10705 | -
rxn09107_c0: phosphatidylglycerol phosphate phosphatase (n-C18:1) | H2O + Phosphatidylglycerophosphate dioctadec-11-enoyl -> Phosphate + H+ + Phosphatidylglycerol dioctadec-11-enoyl | cytosol | 3.1.3.27 | APZ15_RS06700 | -
rxn08822_c0: Lysophospholipase L2 (2-acylglycerophosphotidate, n-C18:0) | H2O + 2-octadecanoyl-sn-glycerol 3-phosphate <-> 2 H+ + Glycerol-3-phosphate + ocdca | cytosol | 3.1.1.5 | APZ15_RS08990 | -
rxn08821_c0: Lysophospholipase L2 (2-acylglycerophosphotidate, n-C16:1) | H2O + 2-hexadec-9-enoyl-sn-glycerol 3-phosphate <-> 2 H+ + Glycerol-3-phosphate + hexadecenoate | cytosol | 3.1.1.5 | APZ15_RS08990 | -
rxn08546_c0: glycerol-3-phosphate acyltransferase (C12:0) | Glycerol-3-phosphate + Dodecanoyl-ACP -> ACP + 1-dodecanoyl-sn-glycerol 3-phosphate | cytosol | 2.3.1.15 | APZ15_RS09305 and APZ15_RS00695 | -
rxn08083_c0: 1-tetradecanoyl-sn-glycerol 3-phosphate O-acyltransferase (n-C12:0) | H+ + Dodecanoyl-ACP + 1-dodecanoyl-sn-glycerol 3-phosphate -> ACP + 1,2-didodecanoyl-sn-glycerol 3-phosphate | cytosol | 2.3.1.51 | APZ15_RS10700 and APZ15_RS08050 | -
rxn08306_c0: CDP-diacylglycerol synthetase (n-C12:0) | CTP + 1,2-didodecanoyl-sn-glycerol 3-phosphate <-> PPi + H+ + CDP-1,2-didodecanoylglycerol | cytosol | 2.7.7.41 | APZ15_RS10695 and APZ15_RS15040 | -
rxn09205_c0: Phosphatidylserine syntase (n-C12:0) | L-Serine + CDP-1,2-didodecanoylglycerol -> CMP + 2 H+ + phosphatidylserine didodecanoyl | cytosol | 2.7.8.8 | APZ15_RS16640 | -
rxn09197_c0: Phosphatidylserine decarboxylase (n-C12:0) | 2 H+ + phosphatidylserine didodecanoyl <-> CO2 + phosphatidylethanolamine didodecanoyl | cytosol | 4.1.1.65 | APZ15_RS16645 | -
rxn09108_c0: Phosphatidylglycerol synthase (n-C12:0) | Glycerol-3-phosphate + CDP-1,2-didodecanoylglycerol <-> CMP + Phosphatidylglycerophosphate didodecanoyl | cytosol | 2.7.8.5 | APZ15_RS09425 and APZ15_RS10705 and APZ15_RS18430 | -
rxn09101_c0: phosphatidylglycerol phosphate phosphatase (n-C14:0) | H2O + Phosphatidylglycerophosphate didodecanoyl -> Phosphate + H+ + Phosphatidylglycerol didodecanoyl | cytosol | 3.1.3.27 | APZ15_RS06700 | -
rxn08294_c0: diacylglycerol kinase (n-C12:0) | ATP + 1,2-Diacyl-sn-glycerol didodecanoyl <-> ADP + 1,2-didodecanoyl-sn-glycerol 3-phosphate | cytosol | 2.7.1.107 | APZ15_RS16695 | -
rxn09113_c0: Phosphatidylglycerol synthase (n-C18:0) | Glycerol-3-phosphate + CDP-1,2-dioctadecanoylglycerol <-> CMP + Phosphatidylglycerophosphate dioctadecanoyl | cytosol | 2.7.8.5 | APZ15_RS09425 and APZ15_RS10705 and APZ15_RS18430 | -
rxn09106_c0: phosphatidylglycerol phosphate phosphatase (n-C18:0) | H2O + Phosphatidylglycerophosphate dioctadecanoyl -> Phosphate + H+ + Phosphatidylglycerol dioctadecanoyl | cytosol | 3.1.3.27 | APZ15_RS06700 | -
rxn08820_c0: Lysophospholipase L2 (2-acylglycerophosphotidate, n-C16:0) | H2O + 2-hexadecanoyl-sn-glycerol 3-phosphate <-> 2 H+ + Glycerol-3-phosphate + Palmitate | cytosol | 3.1.1.5 | APZ15_RS08990 | -
rxn08547_c0: glycerol-3-phosphate acyltransferase (C14:0) | Glycerol-3-phosphate + Myristoyl-ACP -> ACP + 1-tetradecanoyl-sn-glycerol 3-phosphate | cytosol | 2.3.1.15 | APZ15_RS09305 and APZ15_RS00695 | -
rxn08084_c0: 1-tetradecanoyl-sn-glycerol 3-phosphate O-acyltransferase (n-C14:0) | H+ + Myristoyl-ACP + 1-tetradecanoyl-sn-glycerol 3-phosphate -> ACP + 1,2-ditetradecanoyl-sn-glycerol 3-phosphate | cytosol | 2.3.1.51 | APZ15_RS10700 and APZ15_RS08050 | -
rxn08307_c0: CDP-diacylglycerol synthetase (n-C14:0) | CTP + 1,2-ditetradecanoyl-sn-glycerol 3-phosphate <-> PPi + H+ + CDP-1,2-ditetradecanoylglycerol | cytosol | 2.7.7.41 | APZ15_RS10695 and APZ15_RS15040 | -
rxn09206_c0: Phosphatidylserine syntase (n-C14:0) | L-Serine + CDP-1,2-ditetradecanoylglycerol -> CMP + 2 H+ + phosphatidylserine ditetradecanoyl | cytosol | 2.7.8.8 | APZ15_RS16640 | -
rxn09198_c0: Phosphatidylserine decarboxylase (n-C14:0) | 2 H+ + phosphatidylserine ditetradecanoyl <-> CO2 + phosphatidylethanolamine ditetradecanoyl | cytosol | 4.1.1.65 | APZ15_RS16645 | -
rxn09109_c0: Phosphatidylglycerol synthase (n-C14:0) | Glycerol-3-phosphate + CDP-1,2-ditetradecanoylglycerol <-> CMP + Phosphatidylglycerophosphate ditetradecanoyl | cytosol | 2.7.8.5 | APZ15_RS09425 and APZ15_RS10705 and APZ15_RS18430 | -
rxn09102_c0: phosphatidylglycerol phosphate phosphatase (n-C14:0) | H2O + Phosphatidylglycerophosphate ditetradecanoyl -> Phosphate + H+ + Phosphatidylglycerol ditetradecanoyl | cytosol | 3.1.3.27 | APZ15_RS06700 | -
rxn08295_c0: diacylglycerol kinase (n-C14:0) | ATP + 1,2-Diacyl-sn-glycerol ditetradecanoyl <-> ADP + 1,2-ditetradecanoyl-sn-glycerol 3-phosphate | cytosol | 2.7.1.107 | APZ15_RS16695 | -
rxn08797_c0: Lysophospholipase L1 (2-acylglycerophosphotidate, n-C14:0) (periplasm) | H2O + 1-tetradecanoyl-sn-glycerol 3-phosphate <-> H+ + Glycerol-3-phosphate + Myristic acid | cytosol | 3.1.1.5 | APZ15_RS08990 | -
rxn08552_c0: glycerol-3-phosphate acyltransferase (C18:1) | 2 H+ + Glycerol-3-phosphate + Octadecenoyl-ACP -> ACP + 1-octadec-11-enoyl-sn-glycerol 3-phosphate | cytosol | 2.3.1.15 | APZ15_RS09305 and APZ15_RS00695 | -
rxn08089_c0: 1-octadec-7-enoyl-sn-glycerol 3-phosphate O-acyltransferase (n-C18:1) | H+ + Octadecenoyl-ACP + 1-octadec-11-enoyl-sn-glycerol 3-phosphate -> ACP + 1,2-dioctadec-11-enoyl-sn-glycerol 3-phosphate | cytosol | 2.3.1.51 | APZ15_RS10700 and APZ15_RS08050 | -
rxn08300_c0: diacylglycerol kinase (n-C18:1) | ATP + 1,2-Diacyl-sn-glycerol dioctadec-11-enoyl <-> ADP + 1,2-dioctadec-11-enoyl-sn-glycerol 3-phosphate | cytosol | 2.7.1.107 | APZ15_RS16695 | -
rxn08312_c0: CDP-diacylglycerol synthetase (n-C18:1) | CTP + 1,2-dioctadec-11-enoyl-sn-glycerol 3-phosphate <-> PPi + H+ + CDP-1,2-dioctadec-11-enoylglycerol | cytosol | 2.7.7.41 | APZ15_RS10695 and APZ15_RS15040 | -
rxn09211_c0: Phosphatidylserine syntase (n-C18:1) | L-Serine + CDP-1,2-dioctadec-11-enoylglycerol -> CMP + 2 H+ + phosphatidylserine dioctadec-11-enoyl | cytosol | 2.7.8.8 | APZ15_RS16640 | -
rxn09203_c0: Phosphatidylserine decarboxylase (n-C18:1) | 2 H+ + phosphatidylserine dioctadec-11-enoyl <-> CO2 + phosphatidylethanolamine dioctadec-11-enoyl | cytosol | 4.1.1.65 | APZ15_RS16645 | -
rxn09110_c0: Phosphatidylglycerol synthase (n-C14:1) | Glycerol-3-phosphate + CDP-1,2-ditetradec-7-enoylglycerol <-> CMP + Phosphatidylglycerophosphate ditetradec-7-enoyl | cytosol | 2.7.8.5 | APZ15_RS09425 and APZ15_RS18430 and APZ15_RS10705 | -
rxn09103_c0: phosphatidylglycerol phosphate phosphatase (n-C14:1) | H2O + Phosphatidylglycerophosphate ditetradec-7-enoyl -> Phosphate + H+ + Phosphatidylglycerol ditetradec-7-enoyl | cytosol | 3.1.3.27 | APZ15_RS06700 | -
rxn08818_c0: Lysophospholipase L2 (2-acylglycerophosphotidate, n-C14:0) | H2O + 2-tetradecanoyl-sn-glycerol 3-phosphate <-> 2 H+ + Glycerol-3-phosphate + Myristic acid | cytosol | 3.1.1.5 | APZ15_RS08990 | -
rxn08548_c0: glycerol-3-phosphate acyltransferase (C14:1) | 2 H+ + Glycerol-3-phosphate + Tetradecenoyl-ACP -> ACP + 1-tetradec-7-enoyl-sn-glycerol 3-phosphate | cytosol | 2.3.1.15 | APZ15_RS09305 and APZ15_RS00695 | -
rxn08798_c0: Lysophospholipase L1 (2-acylglycerophosphotidate, n-C14:1) (periplasm) | H2O + 1-tetradec-7-enoyl-sn-glycerol 3-phosphate -> 2 H+ + Glycerol-3-phosphate + tetradecenoate | cytosol | 3.1.1.5 | APZ15_RS08990 | -
rxn08550_c0: glycerol-3-phosphate acyltransferase (C16:1) | 2 H+ + Glycerol-3-phosphate + Hexadecenoyl-ACP -> ACP + 1-hexadec-9-enoyl-sn-glycerol 3-phosphate | cytosol | 2.3.1.15 | APZ15_RS09305 and APZ15_RS00695 | -
rxn08087_c0: 1-hexadec-7-enoyl-sn-glycerol 3-phosphate O-acyltransferase (n-C16:1) | H+ + Hexadecenoyl-ACP + 1-hexadec-9-enoyl-sn-glycerol 3-phosphate -> ACP + 1,2-dihexadec-9-enoyl-sn-glycerol 3-phosphate | cytosol | 2.3.1.51 | APZ15_RS10700 and APZ15_RS08050 | -
rxn08310_c0: CDP-diacylglycerol synthetase (n-C16:1) | CTP + 1,2-dihexadec-9-enoyl-sn-glycerol 3-phosphate <-> PPi + H+ + CDP-1,2-dihexadec-9-enoylglycerol | cytosol | 2.7.7.41 | APZ15_RS10695 and APZ15_RS15040 | -
rxn09209_c0: Phosphatidylserine syntase (n-C16:1) | L-Serine + CDP-1,2-dihexadec-9-enoylglycerol -> CMP + 2 H+ + phosphatidylserine dihexadec-9-enoyl | cytosol | 2.7.8.8 | APZ15_RS16640 | -
rxn09201_c0: Phosphatidylserine decarboxylase (n-C16:1) | 2 H+ + phosphatidylserine dihexadec-9-enoyl <-> CO2 + phosphatidylethanolamine dihexadec-9enoyl | cytosol | 4.1.1.65 | APZ15_RS16645 | -
rxn09112_c0: Phosphatidylglycerol synthase (n-C16:1) | Glycerol-3-phosphate + CDP-1,2-dihexadec-9-enoylglycerol <-> CMP + Phosphatidylglycerophosphate dihexadec-9-enoyl | cytosol | 2.7.8.5 | APZ15_RS09425 and APZ15_RS18430 and APZ15_RS10705 | -
rxn09105_c0: phosphatidylglycerol phosphate phosphatase (n-C16:1) | H2O + Phosphatidylglycerophosphate dihexadec-9-enoyl -> Phosphate + H+ + Phosphatidylglycerol dihexadec-9-enoyl | cytosol | 3.1.3.27 | APZ15_RS06700 | -
rxn08298_c0: diacylglycerol kinase (n-C16:1) | ATP + 1,2-Diacyl-sn-glycerol dihexadec-9-enoyl <-> ADP + 1,2-dihexadec-9-enoyl-sn-glycerol 3-phosphate | cytosol | 2.7.1.107 | APZ15_RS16695 | -
rxn08800_c0: Lysophospholipase L1 (2-acylglycerophosphotidate, n-C16:1) (periplasm) | H2O + 1-hexadec-9-enoyl-sn-glycerol 3-phosphate <-> 2 H+ + Glycerol-3-phosphate + hexadecenoate | cytosol | 3.1.1.5 | APZ15_RS08990 | -
rxn08549_c0: glycerol-3-phosphate acyltransferase (C16:0) | 2 H+ + Glycerol-3-phosphate + Palmitoyl-ACP -> ACP + 1-hexadecanoyl-sn-glycerol 3-phosphate | cytosol | 2.3.1.15 | APZ15_RS09305 and APZ15_RS00695 | -
rxn08086_c0: 1-hexadecanoyl-sn-glycerol 3-phosphate O-acyltransferase (n-C16:0) | H+ + Palmitoyl-ACP + 1-hexadecanoyl-sn-glycerol 3-phosphate -> ACP + 1,2-dihexadecanoyl-sn-glycerol 3-phosphate | cytosol | 2.3.1.51 | APZ15_RS10700 and APZ15_RS08050 | -
rxn08297_c0: diacylglycerol kinase (n-C16:0) | ATP + 1,2-Diacyl-sn-glycerol dihexadecanoyl <-> ADP + 1,2-dihexadecanoyl-sn-glycerol 3-phosphate | cytosol | 2.7.1.107 | APZ15_RS16695 | -
rxn08309_c0: CDP-diacylglycerol synthetase (n-C16:0) | CTP + 1,2-dihexadecanoyl-sn-glycerol 3-phosphate <-> PPi + H+ + CDP-1,2-dihexadecanoylglycerol | cytosol | 2.7.7.41 | APZ15_RS10695 and APZ15_RS15040 | -
rxn09208_c0: Phosphatidylserine syntase (n-C16:0) | L-Serine + CDP-1,2-dihexadecanoylglycerol -> CMP + 2 H+ + phosphatidylserine dihexadecanoyl | cytosol | 2.7.8.8 | APZ15_RS16640 | -
rxn09200_c0: Phosphatidylserine decarboxylase (n-C16:0) | 2 H+ + phosphatidylserine dihexadecanoyl <-> CO2 + phosphatidylethanolamine dihexadecanoyl | cytosol | 4.1.1.65 | APZ15_RS16645 | -
rxn08814_c0: Lysophospholipase L1 (2-acylglycerophosphoglycerol, n-C16:1) (periplasm) | H2O + 1-Acyl-sn-glycero-3-phosphoglycerol hexadec-9-enoyl <-> H+ + Glycerophosphoglycerol + hexadecenoate | cytosol | 3.1.1.5 | APZ15_RS08990 | -
rxn08669_c0: Glycerophosphodiester phosphodiesterase (Glycerophosphoglycerol) | H2O + Glycerophosphoglycerol -> H+ + Glycerol-3-phosphate + Glycerol | cytosol | 3.1.4.46 | APZ15_RS21590 and APZ15_RS17675 and APZ15_RS05590 | -
rxn08845_c0: Lysophospholipase L2 (2-acylglycerophosphoglycerol, n-C12:0) | H2O + 2-Acyl-sn-glycero-3-phosphoglycerol dodecanoyl <-> H+ + ddca + Glycerophosphoglycerol | cytosol | 3.1.1.5 | APZ15_RS08990 | -
rxn08803_c0: Lysophospholipase L1 (2-acylglycerophosphoethanolamine, n-C12:0) (periplasm) | H2O + 1-Acyl-sn-glycero-3-phosphoethanolamine dodecanoyl <-> H+ + Glycerophosphoethanolamine + ddca | cytosol | 3.1.1.5 | APZ15_RS08990 | -
rxn08844_c0: Lysophospholipase L2 (2-acylglycerophosphoethanolamine, n-C18:1) | H2O + 2-Acyl-sn-glycero-3-phosphoethanolamine octadec-11-enoyl <-> H+ + Glycerophosphoethanolamine + octadecenoate | cytosol | 3.1.1.5 | APZ15_RS08990 | -
rxn08839_c0: Lysophospholipase L2 (2-acylglycerophosphoethanolamine, n-C14:0) | H2O + 2-Acyl-sn-glycero-3-phosphoethanolamine tetradecanoyl <-> H+ + Glycerophosphoethanolamine + Myristic acid | cytosol | 3.1.1.5 | APZ15_RS08990 | -
rxn08843_c0: Lysophospholipase L2 (2-acylglycerophosphoethanolamine, n-C18:0) | H2O + 2-Acyl-sn-glycero-3-phosphoethanolamine (n-C18:0) <-> H+ + Glycerophosphoethanolamine + ocdca | cytosol | 3.1.1.5 | APZ15_RS08990 | -
rxn08804_c0: Lysophospholipase L1 (2-acylglycerophosphoethanolamine, n-C14:0) (periplasm) | H2O + 1-Acyl-sn-glycero-3-phosphoethanolamine tetradecanoyl <-> H+ + Glycerophosphoethanolamine + Myristic acid | cytosol | 3.1.1.5 | APZ15_RS08990 | -
rxn01073_c0: sn-Glycero-3-phosphoethanolamine glycerophosphohydrolase | H2O + Glycerophosphoethanolamine -> H+ + Glycerol-3-phosphate + Aminoethanol | cytosol | 3.1.4.2, 3.1.4.46 | APZ15_RS21590 and APZ15_RS17675 and APZ15_RS05590 | -
rxn00539_c0: ethanolamine ammonia-lyase (acetaldehyde-forming) | Aminoethanol -> NH3 + Acetaldehyde | cytosol | 4.3.1.7 | APZ15_RS04580 or APZ15_RS04585 | -
rxn08806_c0: Lysophospholipase L1 (2-acylglycerophosphoethanolamine, n-C16:0) (periplasm) | H2O + 1-Acyl-sn-glycero-3-phosphoethanolamine hexadecanoyl <-> H+ + Palmitate + Glycerophosphoethanolamine | cytosol | 3.1.1.5 | APZ15_RS08990 | -
rxn08813_c0: Lysophospholipase L1 (2-acylglycerophosphoglycerol, n-C16:0) (periplasm) | H2O + 1-Acyl-sn-glycero-3-phosphoglycerol hexadecanoyl <-> H+ + Palmitate + Glycerophosphoglycerol | cytosol | 3.1.1.5 | APZ15_RS08990 | -
rxn08848_c0: Lysophospholipase L2 (2-acylglycerophosphoglycerol, n-C16:0) | H2O + 2-Acyl-sn-glycero-3-phosphoglycerol hexadecanoyl <-> H+ + Palmitate + Glycerophosphoglycerol | cytosol | 3.1.1.5 | APZ15_RS08990 | -
rxn08815_c0: Lysophospholipase L1 (2-acylglycerophosphoglycerol, n-C18:0) (periplasm) | H2O + 1-Acyl-sn-glycero-3-phosphoglycerol octadecanoyl <-> H+ + ocdca + Glycerophosphoglycerol | cytosol | 3.1.1.5 | APZ15_RS08990 | -
rxn08850_c0: Lysophospholipase L2 (2-acylglycerophosphoglycerol, n-C18:0) | H2O + 2-Acyl-sn-glycero-3-phosphoglycerol octadecanoyl <-> H+ + ocdca + Glycerophosphoglycerol | cytosol | 3.1.1.5 | APZ15_RS08990 | -
rxn08812_c0: Lysophospholipase L1 (2-acylglycerophosphoglycerol, n-C14:1) (periplasm) | H2O + 1-Acyl-sn-glycero-3-phosphoglycerol tetradec-7-enoyl <-> H+ + Glycerophosphoglycerol + tetradecenoate | cytosol | 3.1.1.5 | APZ15_RS08990 | -
rxn08846_c0: Lysophospholipase L2 (2-acylglycerophosphoglycerol, n-C14:0) | H2O + 2-Acyl-sn-glycero-3-phosphoglycerol tetradecanoyl <-> H+ + Glycerophosphoglycerol + Myristic acid | cytosol | 3.1.1.5 | APZ15_RS08990 | -
rxn08851_c0: Lysophospholipase L2 (2-acylglycerophosphoglycerol, n-C18:1) | H2O + 2-Acyl-sn-glycero-3-phosphoglycerol octadec-11-enoyl <-> H+ + Glycerophosphoglycerol + octadecenoate | cytosol | 3.1.1.5 | APZ15_RS08990 | -
rxn08810_c0: Lysophospholipase L1 (2-acylglycerophosphoglycerol, n-C12:0) (periplasm) | H2O + 1-Acyl-sn-glycero-3-phosphoglycerol dodecanoyl <-> H+ + ddca + Glycerophosphoglycerol | cytosol | 3.1.1.5 | APZ15_RS08990 | -
rxn08811_c0: Lysophospholipase L1 (2-acylglycerophosphoglycerol, n-C14:0) (periplasm) | H2O + 1-Acyl-sn-glycero-3-phosphoglycerol tetradecanoyl <-> H+ + Glycerophosphoglycerol + Myristic acid | cytosol | 3.1.1.5 | APZ15_RS08990 | -
rxn08816_c0: Lysophospholipase L1 (2-acylglycerophosphoglycerol, n-C18:1) (periplasm) | H2O + 1-Acyl-sn-glycero-3-phosphoglycerol octadec-11-enoyl <-> H+ + Glycerophosphoglycerol + octadecenoate | cytosol | 3.1.1.5 | APZ15_RS08990 | -
rxn08849_c0: Lysophospholipase L2 (2-acylglycerophosphoglycerol, n-C16:1) | H2O + 2-Acyl-sn-glycero-3-phosphoglycerol hexadec-9-enoyl <-> H+ + Glycerophosphoglycerol + hexadecenoate | cytosol | 3.1.1.5 | APZ15_RS08990 | -
rxn08842_c0: Lysophospholipase L2 (2-acylglycerophosphoethanolamine, n-C16:1) | H2O + 2-Acyl-sn-glycero-3-phosphoethanolamine hexadec-9-enoyl <-> H+ + Glycerophosphoethanolamine + hexadecenoate | cytosol | 3.1.1.5 | APZ15_RS08990 | -
rxn08805_c0: Lysophospholipase L1 (2-acylglycerophosphoethanolamine, n-C14:1) (periplasm) | H2O + 1-Acyl-sn-glycero-3-phosphoethanolamine tetradec-7-enoyl <-> H+ + Glycerophosphoethanolamine + tetradecenoate | cytosol | 3.1.1.5 | APZ15_RS08990 | -
rxn08085_c0: 1-tetradec-7-enoyl-sn-glycerol 3-phosphate O-acyltransferase (n-C14:1) | H+ + Tetradecenoyl-ACP + 1-tetradec-7-enoyl-sn-glycerol 3-phosphate -> ACP + 1,2-ditetradec-7-enoyl-sn-glycerol 3-phosphate | cytosol | 2.3.1.51 | APZ15_RS10700 and APZ15_RS08050 | -
rxn08296_c0: diacylglycerol kinase (n-C14:1) | ATP + 1,2-Diacyl-sn-glycerol ditetradec-7-enoyl <-> ADP + 1,2-ditetradec-7-enoyl-sn-glycerol 3-phosphate | cytosol | 2.7.1.107 | APZ15_RS16695 | -
rxn08308_c0: CDP-diacylglycerol synthetase (n-C14:1) | CTP + 1,2-ditetradec-7-enoyl-sn-glycerol 3-phosphate <-> PPi + H+ + CDP-1,2-ditetradec-7-enoylglycerol | cytosol | 2.7.7.41 | APZ15_RS10695 and APZ15_RS15040 | -
rxn09207_c0: Phosphatidylserine syntase (n-C14:1) | L-Serine + CDP-1,2-ditetradec-7-enoylglycerol -> CMP + 2 H+ + phosphatidylserine ditetradec-7-enoyl | cytosol | 2.7.8.8 | APZ15_RS16640 | -
rxn09199_c0: Phosphatidylserine decarboxylase (n-C14:1) | 2 H+ + phosphatidylserine ditetradec-7-enoyl <-> CO2 + phosphatidylethanolamine ditetradec-7-enoyl | cytosol | 4.1.1.65 | APZ15_RS16645 | -
rxn08088_c0: 1-octadecanoyl-sn-glycerol 3-phosphate O-acyltransferase (n-C18:0) | 2 H+ + Octadecanoyl-ACP + 1-octadecanoyl-sn-glycerol 3-phosphate -> ACP + 1,2-dioctadecanoyl-sn-glycerol 3-phosphate | cytosol | 2.3.1.51 | APZ15_RS10700 and APZ15_RS08050 | -
rxn08311_c0: CDP-diacylglycerol synthetase (n-C18:0) | CTP + 1,2-dioctadecanoyl-sn-glycerol 3-phosphate <-> PPi + H+ + CDP-1,2-dioctadecanoylglycerol | cytosol | 2.7.7.41 | APZ15_RS10695 and APZ15_RS15040 | -
rxn09210_c0: Phosphatidylserine syntase (n-C18:0) | L-Serine + CDP-1,2-dioctadecanoylglycerol -> CMP + 2 H+ + phosphatidylserine dioctadecanoyl | cytosol | 2.7.8.8 | APZ15_RS16640 | -
rxn09202_c0: Phosphatidylserine decarboxylase (n-C18:0) | 2 H+ + phosphatidylserine dioctadecanoyl <-> CO2 + phosphatidylethanolamine dioctadecanoyl | cytosol | 4.1.1.65 | APZ15_RS16645 | -
rxn08299_c0: diacylglycerol kinase (n-C18:0) | ATP + 1,2-Diacyl-sn-glycerol dioctadecanoyl <-> ADP + 1,2-dioctadecanoyl-sn-glycerol 3-phosphate | cytosol | 2.7.1.107 | APZ15_RS16695 | -
rxn00758_c0: sn-Glycero-3-phosphocholine glycerophosphohydrolase | H2O + Glycerophosphocholine -> H+ + Glycerol-3-phosphate + Choline | cytosol | 3.1.4.2, 3.1.4.46 | APZ15_RS21590 and APZ15_RS17675 and APZ15_RS05590 | -
rxn08847_c0: Lysophospholipase L2 (2-acylglycerophosphoglycerol, n-C14:1) | H2O + 2-Acyl-sn-glycero-3-phosphoglycerol tetradec-7-enoyl -> H+ + Glycerophosphoglycerol + tetradecenoate | cytosol | 3.1.1.5 | APZ15_RS08990 | -
rxn08840_c0: Lysophospholipase L2 (2-acylglycerophosphoethanolamine, n-C14:1) | H2O + 2-Acyl-sn-glycero-3-phosphoethanolamine tetradec-7-enoyl -> H+ + Glycerophosphoethanolamine + tetradecenoate | cytosol | 3.1.1.5 | APZ15_RS08990 | -
rxn08808_c0: Lysophospholipase L1 (2-acylglycerophosphoethanolamine, n-C18:0) (periplasm) | H2O + H+ + L-2-Lysophosphatidylethanolamine -> Glycerophosphoethanolamine + ocdca | cytosol | 3.1.1.5 | APZ15_RS08990 | -
rxn08819_c0: Lysophospholipase L2 (2-acylglycerophosphotidate, n-C14:1) | H2O + 2-tetradec-7-enoyl-sn-glycerol 3-phosphate -> 2 H+ + Glycerol-3-phosphate + tetradecenoate | cytosol | 3.1.1.5 | APZ15_RS08990 | -